Pathway: Glycine, serine and threonine metabolism - Shewanella baltica OS117
KEGG pathway sbs00260
Organism: Shewanella baltica OS117 (Prokaryotes > Bacteria > other Gammaproteobacteria > Shewanella)
Derived from the reference map by orthology, which does not show that the pathway is active here.
Class: Metabolism > Amino acid metabolism

Serine is derived from 3-phospho-D-glycerate, an intermediate of glycolysis, and glycine is derived from serine. Threonine is an essential amino acid, which animals cannot synthesize. In bacteria and plants, threonine is derived from aspartate.

Threonine biosynthesis, aspartate => homoserine => threonine (module M00018, complete in this genome):
1. L-Aspartate => 4-Phospho-L-aspartate. ATP + L-Aspartate <=> ADP + 4-Phospho-L-aspartate (R00480, EC 2.7.2.4). Catalysed by aspartate kinase: Sbal117_0712, Sbal117_3255; bifunctional aspartokinase / homoserine dehydrogenase 1: Sbal117_1328; bifunctional aspartokinase / homoserine dehydrogenase 2: Sbal117_3932.
2. 4-Phospho-L-aspartate => L-Aspartate 4-semialdehyde. L-Aspartate 4-semialdehyde + Orthophosphate + NADP+ <=> 4-Phospho-L-aspartate + NADPH + H+ (R02291, EC 1.2.1.11). Catalysed by aspartate-semialdehyde dehydrogenase: Sbal117_2880.
3. L-Aspartate 4-semialdehyde <=> L-Homoserine. L-Homoserine + NAD+ <=> L-Aspartate 4-semialdehyde + NADH + H+ (R01773, EC 1.1.1.3). Catalysed by bifunctional aspartokinase / homoserine dehydrogenase 1: Sbal117_1328; bifunctional aspartokinase / homoserine dehydrogenase 2: Sbal117_3932. Alternatively: L-Homoserine + NADP+ <=> L-Aspartate 4-semialdehyde + NADPH + H+ (R01775, EC 1.1.1.3). Catalysed by bifunctional aspartokinase / homoserine dehydrogenase 1: Sbal117_1328; bifunctional aspartokinase / homoserine dehydrogenase 2: Sbal117_3932.
4. L-Homoserine => O-Phospho-L-homoserine. ATP + L-Homoserine <=> ADP + O-Phospho-L-homoserine (R01771, EC 2.7.1.39). Catalysed by homoserine kinase: Sbal117_1329.
5. O-Phospho-L-homoserine => L-Threonine. O-Phospho-L-homoserine + H2O <=> L-Threonine + Orthophosphate (R01466, EC 4.2.3.1). Catalysed by threonine synthase: Sbal117_1330.

Serine biosynthesis, glycerate-3P => serine (module M00020, complete in this genome):
1. 3-Phospho-D-glycerate <=> 3-Phosphonooxypyruvate. 3-Phospho-D-glycerate + NAD+ <=> 3-Phosphonooxypyruvate + NADH + H+ (R01513, EC 1.1.1.95). Catalysed by D-3-phosphoglycerate dehydrogenase / 2-oxoglutarate reductase: Sbal117_3644.
2. 3-Phosphonooxypyruvate <=> O-Phospho-L-serine. O-Phospho-L-serine + 2-Oxoglutarate <=> 3-Phosphonooxypyruvate + L-Glutamate (R04173, EC 2.6.1.52). Catalysed by phosphoserine aminotransferase: Sbal117_2153.
3. O-Phospho-L-serine => L-Serine. O-Phospho-L-serine + H2O <=> L-Serine + Orthophosphate (R00582, EC 3.1.3.3). Catalysed by phosphoserine phosphatase: Sbal117_3358.

Betaine biosynthesis, choline => betaine (module M00555, complete in this genome):
1. Choline => Betaine aldehyde. Choline + Acceptor <=> Betaine aldehyde + Reduced acceptor (R01025, EC 1.1.99.1). Catalysed by choline dehydrogenase: Sbal117_1429.
2. Betaine aldehyde => Betaine. Betaine aldehyde + NAD+ + H2O <=> Betaine + NADH + 2 H+ (R02565, EC 1.2.1.8). Catalysed by betaine-aldehyde dehydrogenase: Sbal117_1428. Alternatively: Betaine aldehyde + NADP+ + H2O <=> Betaine + NADPH + 2 H+ (R02566, EC 1.2.1.8). Catalysed by betaine-aldehyde dehydrogenase: Sbal117_1428.

Glycine cleavage system (module M00621, complete in this genome):
1. Glycine + Lipoylprotein <=> [Protein]-S8-aminomethyldihydrolipoyllysine + CO2 (R03425, EC 1.4.4.2). Catalysed by glycine cleavage system P protein (glycine dehydrogenase): Sbal117_0757.
2. [Protein]-S8-aminomethyldihydrolipoyllysine + Tetrahydrofolate <=> Dihydrolipoylprotein + 5,10-Methylenetetrahydrofolate + Ammonia (R04125, EC 2.1.2.10). Catalysed by glycine cleavage system T protein (aminomethyltransferase): Sbal117_0755.
3. Dihydrolipoylprotein => Lipoylprotein. Dihydrolipoylprotein + NAD+ <=> Lipoylprotein + NADH + H+ (R03815, EC 1.8.1.4). Catalysed by dihydrolipoyl dehydrogenase: Sbal117_4070.
4. From the substrate of step 2: Glycine + Tetrahydrofolate => Ammonia + 5,10-Methylenetetrahydrofolate. Glycine + Tetrahydrofolate + NAD+ <=> 5,10-Methylenetetrahydrofolate + Ammonia + CO2 + NADH + H+ (R01221, EC 1.4.1.27). Catalysed by glycine cleavage system P protein (glycine dehydrogenase): Sbal117_0757; dihydrolipoyl dehydrogenase: Sbal117_4070; glycine cleavage system T protein (aminomethyltransferase): Sbal117_0755; glycine cleavage system H protein: Sbal117_0756.

Further reactions:
* Glycine <=> L-Serine. 5,10-Methylenetetrahydrofolate + Glycine + H2O <=> Tetrahydrofolate + L-Serine (R00945, EC 2.1.2.1). Catalysed by glycine hydroxymethyltransferase: Sbal117_3300.
* L-Serine => Pyruvate. L-Serine <=> Pyruvate + Ammonia (R00220, EC 4.3.1.17, 4.3.1.19). Catalysed by L-serine dehydratase: Sbal117_2552; threonine dehydratase: Sbal117_4186.
* L-Threonine <=> Glycine. L-Threonine <=> Glycine + Acetaldehyde (R00751, EC 4.1.2.48). Catalysed by threonine aldolase: Sbal117_3151.
* Glycine <=> L-2-Amino-3-oxobutanoic acid. Acetyl-CoA + Glycine <=> CoA + L-2-Amino-3-oxobutanoic acid (R00371, EC 2.3.1.29). Catalysed by glycine C-acetyltransferase: Sbal117_0058.
* Glycine <=> Glyoxylate. Glycine + 2-Oxoglutarate <=> Glyoxylate + L-Glutamate (R00372, EC 2.6.1.44). Catalysed by alanine-glyoxylate transaminase / serine-glyoxylate transaminase / serine-pyruvate transaminase: Sbal117_4185.
* Glycine <=> L-Allothreonine. L-Allothreonine <=> Glycine + Acetaldehyde (R06171, EC 4.1.2.48). Catalysed by threonine aldolase: Sbal117_3151.
* L-Threonine => 2-Oxobutanoate. L-Threonine <=> 2-Oxobutanoate + Ammonia (R00996, EC 4.3.1.19). Catalysed by threonine dehydratase: Sbal117_4186.
* L-Threonine => L-2-Amino-3-oxobutanoic acid. L-Threonine + NAD+ <=> L-2-Amino-3-oxobutanoic acid + NADH + H+ (R01465, EC 1.1.1.103). Catalysed by threonine 3-dehydrogenase: Sbal117_0057.
* L-Serine <=> Hydroxypyruvate. L-Serine + Pyruvate <=> Hydroxypyruvate + L-Alanine (R00585, EC 2.6.1.51). Catalysed by alanine-glyoxylate transaminase / serine-glyoxylate transaminase / serine-pyruvate transaminase: Sbal117_4185.
* L-Serine <=> Glycine. L-Serine + Glyoxylate <=> Hydroxypyruvate + Glycine (R00588, EC 2.6.1.45). Catalysed by alanine-glyoxylate transaminase / serine-glyoxylate transaminase / serine-pyruvate transaminase: Sbal117_4185.
* L-Serine => Phosphatidylserine. CDP-diacylglycerol + L-Serine <=> CMP + Phosphatidylserine (R01800, EC 2.7.8.8). Catalysed by CDP-diacylglycerol---serine O-phosphatidyltransferase: Sbal117_2171; CDP-diacylglycerol---serine O-phosphatidyltransferase: Sbal117_1124.
* L-Serine => L-Tryptophan. L-Serine + Indoleglycerol phosphate <=> L-Tryptophan + D-Glyceraldehyde 3-phosphate + H2O (R02722, EC 4.2.1.20). Catalysed by tryptophan synthase alpha chain: Sbal117_2839; tryptophan synthase beta chain: Sbal117_2838.
* D-Glycerate <=> Hydroxypyruvate. D-Glycerate + NAD+ <=> Hydroxypyruvate + NADH + H+ (R01388, EC 1.1.1.29). Catalysed by glycerate dehydrogenase: Sbal117_1085.
* D-Glycerate => 2-Phospho-D-glycerate. D-Glycerate + ATP <=> 2-Phospho-D-glycerate + ADP (R08572, EC 2.7.1.165). Catalysed by glycerate 2-kinase: Sbal117_1684.
* 2-Phospho-D-glycerate <=> 3-Phospho-D-glycerate (R01518, EC 5.4.2.12). Catalysed by 2,3-bisphosphoglycerate-independent phosphoglycerate mutase: Sbal117_4496.

Compounds on the reference map, across all species:
CO2; Ammonia; Pyruvate; Glycine; Glyoxylate; L-Aspartate; L-Serine; L-Tryptophan; L-Cysteine; Tetrahydrofolate; 2-Oxobutanoate; Choline; 5,10-Methylenetetrahydrofolate; Hydroxypyruvate; L-Threonine; 3-Phospho-D-glycerate; Sarcosine; D-Glycerate; L-Homoserine; Creatine; 5-Aminolevulinate; L-Aspartate 4-semialdehyde; Methylglyoxal; Betaine aldehyde; Guanidinoacetate; 2-Phospho-D-glycerate; Betaine; D-Serine; 1,3-Diaminopropane; O-Phospho-L-serine; N,N-Dimethylglycine; O-Phospho-L-homoserine; [Protein]-S8-aminomethyldihydrolipoyllysine; Aminoacetone; Lipoylprotein; L-Cystathionine; Phosphatidylserine; Dihydrolipoylprotein; 4-Phospho-L-aspartate; (R)-1-Aminopropan-2-ol; 3-Phosphonooxypyruvate; L-2,4-Diaminobutanoate; L-2-Amino-3-oxobutanoic acid; L-Allothreonine; Ectoine; N(gamma)-Acetyldiaminobutyrate; 5-Hydroxyectoine; N(alpha)-Acetyl-L-2,4-diaminobutyrate

Modules complete in this genome:
* Serine biosynthesis, glycerate-3P => serine (M00020)
* Threonine biosynthesis, aspartate => homoserine => threonine (M00018)
* Betaine biosynthesis, choline => betaine (M00555)
* Glycine cleavage system (M00621)

Related pathways:
* Glycolysis / Gluconeogenesis; Citrate cycle (TCA cycle); Purine metabolism; Alanine, aspartate and glutamate metabolism; Cysteine and methionine metabolism; Valine, leucine and isoleucine biosynthesis; Lysine biosynthesis; Arginine and proline metabolism; Cyanoamino acid metabolism; D-Amino acid metabolism; Glycerophospholipid metabolism; Sphingolipid metabolism; Pyruvate metabolism; Glyoxylate and dicarboxylate metabolism; Propanoate metabolism; Methane metabolism; Porphyrin metabolism; Sulfur metabolism
